One subsystem of RAW264_7_without metabolites (mabouelkheirdepauw/modelwithoutmetabolites), a genome-scale metabolic model of Mus musculus: 16 reactions and 11 genes.

1. Adenosylmethionine decarboxylase, EC 4.1.1.50
   S-Adenosyl-L-methionine + H+ → S-Adenosylmethioninamine + CO2  (cytoplasm)
   Genes: S0001

2. L glutamate 5 semialdehyde dehydratase  reversible  mitochondrial
   L-Glutamate 5-semialdehyde ⇌ 1-Pyrroline-5-carboxylate + H2O + H+  (mitochondrion)

3. Pyrroline-5-carboxylate reductase, mitochondria, EC 1.5.1.2
   1-Pyrroline-5-carboxylate + 2 H+ + NADPH → NADP+ + L-Proline  (mitochondrion)
   Genes: (Pycr1) or (Pycr1)

4. Proline oxidase  NAD   mitochondrial, EC 1.5.1.2, 1.5.99.8
   NAD+ + L-Proline → 1-Pyrroline-5-carboxylate + 2 H+ + NADH  (mitochondrion)
   Genes: Prodh

5. Pyrroline-5-carboxylate reductase (m), EC 1.5.1.2, 1.5.99.8
   1-Pyrroline-5-carboxylate + 2 H+ + NADH → NAD+ + L-Proline  (mitochondrion)
   Genes: (Pycr1) or (Pycr1)

6. Proline dehydrogenase (m), EC 1.5.-.-, 1.5.99.8
   FAD + L-Proline → 1-Pyrroline-5-carboxylate + FADH2 + H+  (mitochondrion)
   Genes: Prodh

7. 5  methylthioadenosine phosphorylase, EC 2.4.2.28
   5-Methylthioadenosine + Phosphate → 5-Methylthio-5-deoxy-D-ribose 1-phosphate + Adenine  (cytoplasm)
   Genes: Mtap

8. 5-methylthioribose-1-phosphate isomerase, EC 5.3.1.23
   5-Methylthio-5-deoxy-D-ribose 1-phosphate ⇌ 5-Methylthio-5-deoxy-D-ribulose 1-phosphate  (cytoplasm)

9. 5-Methylthio-5-deoxy-D-ribulose 1-phosphate dehydratase, EC 4.2.1.109
   5-Methylthio-5-deoxy-D-ribulose 1-phosphate → 2;3-diketo-5-methylthio-1-phosphopentane + H2O  (cytoplasm)

10. 2,3-diketo-5-methylthio-1-phosphopentane degradation reaction
   2;3-diketo-5-methylthio-1-phosphopentane + H2O + O2 → 2-keto-4-methylthiobutyrate + Formate + 2 H+ + Phosphate  (cytoplasm)

11. 2-keto-4-methylthiobutyrate transamination, EC 2.6.1.5, 2.6.1.57
   2-keto-4-methylthiobutyrate + L-Glutamate → 2-Oxoglutarate + L-Methionine  (cytoplasm)

12. L-Arginine,NADPH:oxygen oxidoreductase (N-(omega)-hydroxyarginine-forming), EC 1.14.13.39
   L-Arginine + H+ + NADPH + O2 → H2O + NADP+ + N-(omega)-Hydroxyarginine  (cytoplasm)
   Genes: (Nos3) or (S0001) or (Nos1) or (Nos2) or (Nos2) or (S0001)

13. Nitric Oxide Synthase (NO forming), EC 1.14.13.39
   NADPH + 2 N-(omega)-Hydroxyarginine + 2 O2 → 2 L-Citrulline + 2 H2O + H+ + NADP+ + 2 Nitric oxide  (cytoplasm)
   Genes: (Nos3) or (S0001) or (Nos1) or (Nos2) or (Nos2) or (S0001)

14. Proline oxidase  L proline  NAD, EC 1.5.1.2, 1.5.99.8
   NAD+ + L-Proline → 1-Pyrroline-5-carboxylate + 2 H+ + NADH  (cytoplasm)
   Genes: Prodh2

15. Proline dehydrogenase, EC 1.5.-.-, 1.5.99.8
   FAD + L-Proline → 1-Pyrroline-5-carboxylate + FADH2 + H+  (cytoplasm)
   Genes: Prodh2

16. Putrescine:oxygen oxidoreductase (deaminating), EC 1.4.3.10, 1.4.3.22, 1.4.3.6
   H2O + O2 + Putrescine → 4-Aminobutanal + Hydrogen peroxide + Ammonium  (cytoplasm)
   Genes: (Aoc1) or (Aoc2) or (Aoc3) or (Aoc2)

Genes: S0001, Mtap, Nos3, Nos1, Nos2, Pycr1, Prodh2, Prodh, Aoc1, Aoc2, Aoc3

Subsystem: Arginine and Proline Metabolism